Organism: Homo sapiens
Category: Metabolic

## Summary
A triglyceride (TG, triacylglycerol, TAG, or triacylglyceride) is an ester derived from glycerol and three fatty acids. Triglycerides are the main constituents of body fat in humans and other animals, as well as vegetable fat. They are also present in the blood to enable the bidirectional transference of adipose fat and blood glucose from the liver, and are a major component of human skin oils. (Wikipedia) De novo biosynthesis of triglycerides is also known as the phosphatidic acid pathway, and it is mainly associated with the liver and adipose tissue. All membrane-localized enzymes are coloured dark green in the image. First, dihydroxyacetone phosphate (or glycerone phosphate) from glycolysis is used by the cytosolic enzyme glycerol-3-phosphate dehydrogenase [NAD(+)] to synthesize sn-glycerol 3-phosphate. Second, the mitochondrial outer membrane enzyme glycerol-3-phosphate acyltransferase esterifies an acyl-group to the sn-1 position of sn-glycerol 3-phosphate to form 1-acyl-sn-glycerol 3-phosphate (lysophosphatidic acid or LPA). The next three steps are localized to the endoplasmic reticulum membrane. The enzyme 1-acyl-sn-glycerol-3-phosphate acyltransferase converts LPA into phosphatidic acid (1,2-diacyl-sn-glycerol 3-phosphate) by esterifying an acyl-group to the sn-2 position of the glycerol backbone. Next, magnesium-dependent phosphatidate phosphatase catalyzes the conversion of phosphatidic acid into diacylglycerol. Last, the enzyme diacylglycerol O-acyltransferase synthesizes triacylglycerol from diacylglycerol and a fatty acyl-CoA.

## Proteins
Glycerol-3-phosphate acyltransferase 1, mitochondrial (GPAM, Q9HCL2); Glycerol-3-phosphate dehydrogenase [NAD(+)], cytoplasmic (GPD1, P21695); 1-acyl-sn-glycerol-3-phosphate acyltransferase alpha (AGPAT1, Q99943); Diacylglycerol O-acyltransferase 1 (DGAT1, O75907); Phosphatidate phosphatase LPIN1 (LPIN1, Q14693)

## Metabolites
Adrenoyl-CoA; Clupanodonoyl-CoA; Coenzyme A; DG(22:4(7Z,10Z,13Z,16Z)/18:1(11Z)/0:0); Dihydroxyacetone phosphate; Glycerol 3-phosphate; Hydrogen Ion; LPA(22:4(7Z,10Z,13Z,16Z)/0:0); NAD; NADH; PA(22:4(7Z,10Z,13Z,16Z)/18:1(11Z)); Phosphate; TG(22:4(7Z,10Z,13Z,16Z)/18:1(11Z)/22:5(7Z,10Z,13Z,16Z,19Z)); Water; cis-Vaccenoyl-CoA

## Reactions
1. NADH + Dihydroxyacetone phosphate + Hydrogen Ion => NAD + Glycerol 3-phosphate; catalyst: Glycerol-3-phosphate dehydrogenase [NAD(+)], cytoplasmic (GPD1)
2. Glycerol 3-phosphate + Adrenoyl-CoA => Coenzyme A + LPA(22:4(7Z,10Z,13Z,16Z)/0:0); catalyst: Glycerol-3-phosphate acyltransferase 1, mitochondrial (GPAM)
3. LPA(22:4(7Z,10Z,13Z,16Z)/0:0) + cis-Vaccenoyl-CoA => Coenzyme A + PA(22:4(7Z,10Z,13Z,16Z)/18:1(11Z)); catalyst: 1-acyl-sn-glycerol-3-phosphate acyltransferase alpha (AGPAT1)
4. Water + PA(22:4(7Z,10Z,13Z,16Z)/18:1(11Z)) => DG(22:4(7Z,10Z,13Z,16Z)/18:1(11Z)/0:0) + Phosphate; catalyst: Phosphatidate phosphatase LPIN1 (LPIN1)
5. Clupanodonoyl-CoA + DG(22:4(7Z,10Z,13Z,16Z)/18:1(11Z)/0:0) => Coenzyme A + TG(22:4(7Z,10Z,13Z,16Z)/18:1(11Z)/22:5(7Z,10Z,13Z,16Z,19Z)); catalyst: Diacylglycerol O-acyltransferase 1 (DGAT1)

## Linked pathways
Glycolysis via Dihydroxyacetone phosphate

## References
PMID 18238778, PMID 21873652, PMID 16214399, PMID 8944226, PMID 24549054, PMID 7772607, PMID 14702039, PMID 17974005

Pathway: De Novo Triacylglycerol Biosynthesis TG(22:4(7Z,10Z,13Z,16Z)/18:1(11Z)/22:5(7Z,10Z,13Z,16Z,19Z)) (SMP0025297, PW026172)